A KEGG organism pathway
Organism: Odocoileus virginianus (white-tailed deer) (Eukaryotes > Animals > Mammals > Artiodactyla) (part 3 of 13)
Genes are placed on KEGG's reference pathway by orthology. The organism may not use every step.

Reaction sequence 17 (genes listed for only part of it)
6. 3-Dehydro-L-gulonate <=> L-Xylulose. Reaction R01905. No gene is listed for this step.
7. L-Xylulose <=> Xylitol. Xylitol + NADP+ <=> L-Xylulose + NADPH + H+ (R01904, EC 1.1.1.10). Catalysed by L-xylulose reductase: DCXR (110145696), 110145948.
8. Xylitol <=> D-Xylulose. Xylitol + NAD+ <=> D-Xylulose + NADH + H+ (R01896, EC 1.1.1.14). Catalysed by L-iditol 2-dehydrogenase: SORD (110150066), 139032463.
9. D-Xylulose <=> D-Xylulose 5-phosphate. ATP + D-Xylulose <=> ADP + D-Xylulose 5-phosphate (R01639, EC 2.7.1.17). Catalysed by xylulokinase: XYLB (110139831).

Reaction sequence 18 (genes listed for only part of it)
1. Heparan sulfate <=> (GlcA)2 (GlcN)1 (GlcNAc)1 (LIdoA)1 (S)4. Heparan sulfate + H2O <=> Heparan sulfate + G13034 (R07811, EC 3.2.1.166, 3.2.1.-). Catalysed by heparanase: HPSE (110136882); heparanase 2: HPSE2 (110143679).
2. (GlcA)2 (GlcN)1 (GlcNAc)1 (LIdoA)1 (S)4 <=> (GlcA)2 (GlcN)1 (GlcNAc)1 (LIdoA)1 (S)3. G13034 + H2O <=> G13035 + Sulfate (R07812, EC 3.1.6.13). Catalysed by iduronate 2-sulfatase: IDS (110137397).
3. (GlcA)2 (GlcN)1 (GlcNAc)1 (LIdoA)1 (S)3 <=> (GlcA)2 (GlcN)1 (GlcNAc)1 (S)3. G13035 + H2O <=> G13036 + L-Iduronic acid (R07813, EC 3.2.1.76). Catalysed by L-iduronidase: IDUA (110140830).
4. (GlcA)2 (GlcN)1 (GlcNAc)1 (S)3 <=> (GlcA)2 (GlcN)1 (GlcNAc)1 (S)2. G13036 + H2O <=> G13037 + Sulfate (R07814, EC 3.10.1.1). Catalysed by N-sulfoglucosamine sulfohydrolase: SGSH (110151158).
5. (GlcA)2 (GlcN)1 (GlcNAc)1 (S)2 <=> (GlcA)2 (GlcNAc)2 (S)2. Acetyl-CoA + G13037 <=> CoA + G13038 (R07815, EC 2.3.1.78). Catalysed by heparan-alpha-glucosaminide N-acetyltransferase: HGSNAT (110135571).
6. (GlcA)2 (GlcNAc)2 (S)2 <=> (GlcA)2 (GlcNAc)1 (S)2. G13038 + H2O <=> G13039 + N-Acetyl-D-glucosamine (R07816, EC 3.2.1.50). Catalysed by alpha-N-acetylglucosaminidase: NAGLU (110133813).
7. (GlcA)2 (GlcNAc)1 (S)2 <=> (GlcA)2 (GlcNAc)1 (S)1. Reaction R07817. No gene is listed for this step.
8. (GlcA)2 (GlcNAc)1 (S)1 <=> (GlcA)1 (GlcNAc)1 (S)1. G13040 + H2O <=> G09660 + D-Glucuronate (R07818, EC 3.2.1.31). Catalysed by beta-glucuronidase: GUSB.
9. (GlcA)1 (GlcNAc)1 (S)1 <=> (GlcA)1 (GlcNAc)1. G09660 + H2O <=> G02632 + Sulfate (R07819, EC 3.1.6.14). Catalysed by N-acetylglucosamine-6-sulfatase: GNS (110130677).

Reaction sequence 19
1. (6Z,9Z,12Z,15Z,18Z,21Z)-Tetracosahexaenoyl-CoA => (2E,6Z,9Z,12Z,15Z,18Z,21Z)-Tetracosaheptaenoyl-CoA. (6Z,9Z,12Z,15Z,18Z,21Z)-Tetracosahexaenoyl-CoA + Oxygen <=> (2E,6Z,9Z,12Z,15Z,18Z,21Z)-Tetracosaheptaenoyl-CoA + Hydrogen peroxide (R07934, EC 1.3.3.6). Catalysed by acyl-CoA oxidase: ACOX3, ACOX1.
2. (2E,6Z,9Z,12Z,15Z,18Z,21Z)-Tetracosaheptaenoyl-CoA => (3R,6Z,9Z,12Z,15Z,18Z,21Z)-3-Hydroxytetracosahexaenoyl-CoA. (3R,6Z,9Z,12Z,15Z,18Z,21Z)-3-Hydroxytetracosahexaenoyl-CoA <=> (2E,6Z,9Z,12Z,15Z,18Z,21Z)-Tetracosaheptaenoyl-CoA + H2O (R07935, EC 4.2.1.119). Catalysed by (3R)-3-hydroxyacyl-CoA dehydrogenase / 3a,7a,12a-trihydroxy-5b-cholest-24-enoyl-CoA hydratase / enoyl-CoA hydratase 2: HSD17B4 (110148738).
3. (3R,6Z,9Z,12Z,15Z,18Z,21Z)-3-Hydroxytetracosahexaenoyl-CoA => (6Z,9Z,12Z,15Z,18Z,21Z)-3-Oxotetracosahexaenoyl-CoA. (3R,6Z,9Z,12Z,15Z,18Z,21Z)-3-Hydroxytetracosahexaenoyl-CoA + NAD+ <=> (6Z,9Z,12Z,15Z,18Z,21Z)-3-Oxotetracosahexaenoyl-CoA + NADH + H+ (R07936, EC 1.1.1.-). Catalysed by (3R)-3-hydroxyacyl-CoA dehydrogenase / 3a,7a,12a-trihydroxy-5b-cholest-24-enoyl-CoA hydratase / enoyl-CoA hydratase 2: HSD17B4.
4. (6Z,9Z,12Z,15Z,18Z,21Z)-3-Oxotetracosahexaenoyl-CoA => (4Z,7Z,10Z,13Z,16Z,19Z)-Docosahexaenoyl-CoA. (4Z,7Z,10Z,13Z,16Z,19Z)-Docosahexaenoyl-CoA + Acetyl-CoA <=> CoA + (6Z,9Z,12Z,15Z,18Z,21Z)-3-Oxotetracosahexaenoyl-CoA (R07937, EC 2.3.1.16, 2.3.1.176). Catalysed by acetyl-CoA acyltransferase 1: ACAA1; sterol carrier protein 2: SCP2 (110123501).
5. New starting compound: (6Z,9Z,12Z,15Z,18Z)-Tetracosapentaenoyl-CoA => (2E,6Z,9Z,12Z,15Z,18Z)-Tetracosahexaenoyl-CoA. (6Z,9Z,12Z,15Z,18Z)-Tetracosapentaenoyl-CoA + Oxygen <=> (2E,6Z,9Z,12Z,15Z,18Z)-Tetracosahexaenoyl-CoA + Hydrogen peroxide (R07950, EC 1.3.3.6). Catalysed by acyl-CoA oxidase: ACOX3, ACOX1.
6. (2E,6Z,9Z,12Z,15Z,18Z)-Tetracosahexaenoyl-CoA => (3R,6Z,9Z,12Z,15Z,18Z)-3-Hydroxytetracosapentaenoyl-CoA. (3R,6Z,9Z,12Z,15Z,18Z)-3-Hydroxytetracosapentaenoyl-CoA <=> (2E,6Z,9Z,12Z,15Z,18Z)-Tetracosahexaenoyl-CoA + H2O (R07951, EC 4.2.1.119). Catalysed by (3R)-3-hydroxyacyl-CoA dehydrogenase / 3a,7a,12a-trihydroxy-5b-cholest-24-enoyl-CoA hydratase / enoyl-CoA hydratase 2: HSD17B4.
7. (3R,6Z,9Z,12Z,15Z,18Z)-3-Hydroxytetracosapentaenoyl-CoA => (6Z,9Z,12Z,15Z,18Z)-3-Oxotetracosapentaenoyl-CoA. (3R,6Z,9Z,12Z,15Z,18Z)-3-Hydroxytetracosapentaenoyl-CoA + NAD+ <=> (6Z,9Z,12Z,15Z,18Z)-3-Oxotetracosapentaenoyl-CoA + NADH + H+ (R07952, EC 1.1.1.-). Catalysed by (3R)-3-hydroxyacyl-CoA dehydrogenase / 3a,7a,12a-trihydroxy-5b-cholest-24-enoyl-CoA hydratase / enoyl-CoA hydratase 2: HSD17B4.
8. (6Z,9Z,12Z,15Z,18Z)-3-Oxotetracosapentaenoyl-CoA => (4Z,7Z,10Z,13Z,16Z)-Docosapentaenoyl-CoA. (4Z,7Z,10Z,13Z,16Z)-Docosapentaenoyl-CoA + Acetyl-CoA <=> CoA + (6Z,9Z,12Z,15Z,18Z)-3-Oxotetracosapentaenoyl-CoA (R07953, EC 2.3.1.16, 2.3.1.176). Catalysed by acetyl-CoA acyltransferase 1: ACAA1; sterol carrier protein 2: SCP2.

Reaction sequence 20
1. Glycine <=> 5-Aminolevulinate. Succinyl-CoA + Glycine <=> 5-Aminolevulinate + CoA + CO2 (R00830, EC 2.3.1.37). Catalysed by 5-aminolevulinate synthase: ALAS1 (110125323), ALAS2 (110142581).
2. 5-Aminolevulinate <=> Porphobilinogen. 2 5-Aminolevulinate <=> Porphobilinogen + 2 H2O (R00036, EC 4.2.1.24). Catalysed by porphobilinogen synthase: ALAD (110146044).
3. Porphobilinogen <=> Hydroxymethylbilane. 4 Porphobilinogen + H2O <=> Hydroxymethylbilane + 4 Ammonia (R00084, EC 2.5.1.61). Catalysed by hydroxymethylbilane synthase: HMBS (110123797).
4. Hydroxymethylbilane <=> Uroporphyrinogen III. Hydroxymethylbilane <=> Uroporphyrinogen III + H2O (R03165, EC 4.2.1.75). Catalysed by uroporphyrinogen-III synthase: UROS (110141517).
5. Uroporphyrinogen III <=> Coproporphyrinogen III. Uroporphyrinogen III <=> Coproporphyrinogen III + 4 CO2 (R03197, EC 4.1.1.37). Catalysed by uroporphyrinogen decarboxylase: UROD (110139486).
6. Coproporphyrinogen III <=> Protoporphyrinogen IX. Coproporphyrinogen III + Oxygen <=> Protoporphyrinogen IX + 2 CO2 + 2 H2O (R03220, EC 1.3.3.3). Catalysed by coproporphyrinogen III oxidase: CPOX (110144067).
7. Protoporphyrinogen IX <=> Protoporphyrin. Protoporphyrinogen IX + 3 Oxygen <=> Protoporphyrin + 3 Hydrogen peroxide (R03222, EC 1.3.3.4). Catalysed by protoporphyrinogen/coproporphyrinogen III oxidase: PPOX (110146294).
8. Protoporphyrin <=> Heme. Protoporphyrin + Fe2+ <=> Heme + 2 H+ (R00310, EC 4.98.1.1). Catalysed by protoporphyrin/coproporphyrin ferrochelatase: FECH (110127222).

Reaction sequence 21
1. (25S)-3alpha,7alpha,12alpha-Trihydroxy-5beta-cholestan-26-oyl-CoA <=> (24E)-3alpha,7alpha,12alpha-Trihydroxy-5beta-cholest-24-enoyl-CoA. (25S)-3alpha,7alpha,12alpha-Trihydroxy-5beta-cholestan-26-oyl-CoA + Acceptor <=> (24E)-3alpha,7alpha,12alpha-Trihydroxy-5beta-cholest-24-enoyl-CoA + Reduced acceptor (R08735, EC 1.17.99.3). Catalysed by 3alpha,7alpha,12alpha-trihydroxy-5beta-cholestanoyl-CoA 24-hydroxylase: ACOX2 (110146794).
2. (24E)-3alpha,7alpha,12alpha-Trihydroxy-5beta-cholest-24-enoyl-CoA <=> (24R,25R)-3alpha,7alpha,12alpha,24-Tetrahydroxy-5beta-cholestanoyl-CoA. (24R,25R)-3alpha,7alpha,12alpha,24-Tetrahydroxy-5beta-cholestanoyl-CoA <=> (24E)-3alpha,7alpha,12alpha-Trihydroxy-5beta-cholest-24-enoyl-CoA + H2O (R04813, EC 4.2.1.107). Catalysed by (3R)-3-hydroxyacyl-CoA dehydrogenase / 3a,7a,12a-trihydroxy-5b-cholest-24-enoyl-CoA hydratase / enoyl-CoA hydratase 2: HSD17B4.
3. (24R,25R)-3alpha,7alpha,12alpha,24-Tetrahydroxy-5beta-cholestanoyl-CoA <=> 3alpha,7alpha,12alpha-Trihydroxy-5beta-24-oxocholestanoyl-CoA. (24R,25R)-3alpha,7alpha,12alpha,24-Tetrahydroxy-5beta-cholestanoyl-CoA + NAD+ <=> 3alpha,7alpha,12alpha-Trihydroxy-5beta-24-oxocholestanoyl-CoA + NADH + H+ (R04812, EC 1.1.1.-). Catalysed by (3R)-3-hydroxyacyl-CoA dehydrogenase / 3a,7a,12a-trihydroxy-5b-cholest-24-enoyl-CoA hydratase / enoyl-CoA hydratase 2: HSD17B4.
4. 3alpha,7alpha,12alpha-Trihydroxy-5beta-24-oxocholestanoyl-CoA <=> Choloyl-CoA. Propanoyl-CoA + Choloyl-CoA <=> CoA + 3alpha,7alpha,12alpha-Trihydroxy-5beta-24-oxocholestanoyl-CoA (R03719, EC 2.3.1.176). Catalysed by sterol carrier protein 2: SCP2.
5. New starting compound: (25S)-3alpha,7alpha-Dihydroxy-5beta-cholestanoyl-CoA <=> (24E)-3alpha,7alpha-Dihydroxy-5beta-cholest-24-enoyl-CoA. (25S)-3alpha,7alpha-Dihydroxy-5beta-cholestanoyl-CoA + Acceptor <=> (24E)-3alpha,7alpha-Dihydroxy-5beta-cholest-24-enoyl-CoA + Reduced acceptor (R08740, EC 1.17.99.3). Catalysed by 3alpha,7alpha,12alpha-trihydroxy-5beta-cholestanoyl-CoA 24-hydroxylase: ACOX2.
6. (24E)-3alpha,7alpha-Dihydroxy-5beta-cholest-24-enoyl-CoA <=> (24R,25R)-3alpha,7alpha,24-Trihydroxy-5beta-cholestanoyl-CoA. (24E)-3alpha,7alpha-Dihydroxy-5beta-cholest-24-enoyl-CoA + H2O <=> (24R,25R)-3alpha,7alpha,24-Trihydroxy-5beta-cholestanoyl-CoA (R04809, EC 4.2.1.107). Catalysed by (3R)-3-hydroxyacyl-CoA dehydrogenase / 3a,7a,12a-trihydroxy-5b-cholest-24-enoyl-CoA hydratase / enoyl-CoA hydratase 2: HSD17B4.
7. (24R,25R)-3alpha,7alpha,24-Trihydroxy-5beta-cholestanoyl-CoA <=> 3alpha,7alpha-Dihydroxy-5beta-24-oxocholestanoyl-CoA. (24R,25R)-3alpha,7alpha,24-Trihydroxy-5beta-cholestanoyl-CoA + NAD+ <=> 3alpha,7alpha-Dihydroxy-5beta-24-oxocholestanoyl-CoA + NADH + H+ (R04810, EC 1.1.1.-). Catalysed by (3R)-3-hydroxyacyl-CoA dehydrogenase / 3a,7a,12a-trihydroxy-5b-cholest-24-enoyl-CoA hydratase / enoyl-CoA hydratase 2: HSD17B4.
8. 3alpha,7alpha-Dihydroxy-5beta-24-oxocholestanoyl-CoA <=> Chenodeoxycholoyl-CoA. Propanoyl-CoA + Chenodeoxycholoyl-CoA <=> CoA + 3alpha,7alpha-Dihydroxy-5beta-24-oxocholestanoyl-CoA (R04811, EC 2.3.1.176). Catalysed by sterol carrier protein 2: SCP2.

Reaction sequence 22
1. L-Tryptophan <=> L-Formylkynurenine. L-Tryptophan + Oxygen <=> L-Formylkynurenine (R00678, EC 1.13.11.11, 1.13.11.52). Catalysed by tryptophan 2,3-dioxygenase: TDO2 (110135289); indoleamine 2,3-dioxygenase: IDO2 (110126570), IDO1 (110126581).
2. L-Formylkynurenine <=> L-Kynurenine. L-Formylkynurenine + H2O <=> Formate + L-Kynurenine (R01959, EC 3.5.1.9). Catalysed by arylformamidase: AFMID (110134479).
3. L-Kynurenine <=> 3-Hydroxy-L-kynurenine. L-Kynurenine + Oxygen + NADPH + H+ <=> 3-Hydroxy-L-kynurenine + NADP+ + H2O (R01960, EC 1.14.13.9). Catalysed by kynurenine 3-monooxygenase: KMO (110149535).
4. 3-Hydroxy-L-kynurenine <=> 3-Hydroxyanthranilate. 3-Hydroxy-L-kynurenine + H2O <=> 3-Hydroxyanthranilate + L-Alanine (R02668, EC 3.7.1.3). Catalysed by kynureninase: KYNU (110126924).
5. 3-Hydroxyanthranilate <=> 2-Amino-3-carboxymuconate semialdehyde. 3-Hydroxyanthranilate + Oxygen <=> 2-Amino-3-carboxymuconate semialdehyde (R02665, EC 1.13.11.6). Catalysed by 3-hydroxyanthranilate 3,4-dioxygenase: HAAO (110122865).
6. 2-Amino-3-carboxymuconate semialdehyde <=> Quinolinate. Quinolinate + H2O <=> 2-Amino-3-carboxymuconate semialdehyde (R04293). Non-enzymatic.
7. Quinolinate <=> Nicotinate D-ribonucleotide. Nicotinate D-ribonucleotide + Diphosphate + CO2 <=> Quinolinate + 5-Phospho-alpha-D-ribose 1-diphosphate (R03348, EC 2.4.2.19). Catalysed by nicotinate-nucleotide pyrophosphorylase (carboxylating): QPRT (110131746).
8. Nicotinate D-ribonucleotide <=> Deamino-NAD+. ATP + Nicotinate D-ribonucleotide <=> Diphosphate + Deamino-NAD+ (R03005, EC 2.7.7.1, 2.7.7.18). Catalysed by nicotinamide mononucleotide adenylyltransferase: NMNAT1 (110134069), NMNAT2 (110140187), NMNAT3 (110144951).
9. Deamino-NAD+ <=> NAD+. ATP + Deamino-NAD+ + L-Glutamine + H2O <=> AMP + Diphosphate + NAD+ + L-Glutamate (R00257, EC 6.3.5.1). Catalysed by NAD+ synthase (glutamine-hydrolysing): NADSYN1 (110125207).

Reaction sequence 23
1. Pregnenolone <=> 17alpha-Hydroxypregnenolone. Pregnenolone + [Reduced NADPH---hemoprotein reductase] + Oxygen <=> 17alpha-Hydroxypregnenolone + [Oxidized NADPH---hemoprotein reductase] + H2O (R03783, EC 1.14.14.19). Catalysed by steroid 17alpha-monooxygenase / 17alpha-hydroxyprogesterone deacetylase: CYP17A1 (110139799).
2. 17alpha-Hydroxypregnenolone <=> 17alpha-Hydroxyprogesterone. 17alpha-Hydroxypregnenolone + NAD+ <=> 17alpha-Hydroxyprogesterone + NADH + H+ (R03327, EC 1.1.1.145, 5.3.3.1). Catalysed by 3beta-hydroxy-Delta5-steroid dehydrogenase / steroid Delta-isomerase: 110141729.
3. 17alpha-Hydroxyprogesterone <=> 5alpha-Pregnan-17alpha-ol-3,20-dione. 5alpha-Pregnan-17alpha-ol-3,20-dione + NADP+ <=> 17alpha-Hydroxyprogesterone + NADPH + H+ (R13215, EC 1.3.1.22). Catalysed by 3-oxo-5-alpha-steroid 4-dehydrogenase 1: SRD5A1 (110123606).
4. 5alpha-Pregnan-17alpha-ol-3,20-dione <=> 5alpha-Pregnane-3alpha,17alpha-diol-20-one. 5alpha-Pregnan-17alpha-ol-3,20-dione + NADH + H+ <=> 5alpha-Pregnane-3alpha,17alpha-diol-20-one + NAD+ (R13216, EC 1.1.1.239). Catalysed by 17beta-estradiol 17-dehydrogenase / all-trans-retinol dehydrogenase (NAD+) / 3alpha(17beta)-hydroxysteroid dehydrogenase (NAD+): 110127957.
5. 5alpha-Pregnane-3alpha,17alpha-diol-20-one <=> Androsterone. 5alpha-Pregnane-3alpha,17alpha-diol-20-one + [Reduced NADPH---hemoprotein reductase] + Oxygen <=> Androsterone + Acetate + [Oxidized NADPH---hemoprotein reductase] + H2O (R13218, EC 1.14.14.32). Catalysed by steroid 17alpha-monooxygenase / 17alpha-hydroxyprogesterone deacetylase: CYP17A1.
6. Androsterone <=> Androstan-3alpha,17beta-diol. Androstan-3alpha,17beta-diol + NAD+ <=> Androsterone + NADH + H+ (R13039, EC 1.1.1.-). Catalysed by hydroxysteroid 17beta dehydrogenase 11: HSD17B11 (110149209). Alternatively: Androsterone + NADPH + H+ <=> Androstan-3alpha,17beta-diol + NADP+ (R13219, EC 1.1.1.64). Catalysed by testosterone 17beta-dehydrogenase (NADP+): HSD17B3 (110134441).
7. Androstan-3alpha,17beta-diol <=> Dihydrotestosterone. Androstan-3alpha,17beta-diol + NAD+ <=> Dihydrotestosterone + NADH + H+ (R04330, EC 1.1.1.239, 1.1.1.-). Catalysed by 17beta-estradiol 17-dehydrogenase / all-trans-retinol dehydrogenase (NAD+) / 3alpha(17beta)-hydroxysteroid dehydrogenase (NAD+): 110127957; 11-cis-retinol dehydrogenase / 3alpha-hydroxysteroid dehydrogenase: RDH5 (110147168).

Reaction sequence 24 (genes listed for only part of it)
1. 4-Hydroxybenzoate + all-trans-Polyprenyl diphosphate <=> 4-Hydroxy-3-polyprenylbenzoate. all-trans-Polyprenyl diphosphate + 4-Hydroxybenzoate <=> 4-Hydroxy-3-polyprenylbenzoate + Diphosphate (R05000, EC 2.5.1.39). Catalysed by 4-hydroxybenzoate polyprenyltransferase: COQ2 (110136881).
2. 4-Hydroxy-3-polyprenylbenzoate <=> 3,4-Dihydroxy-5-polyprenylbenzoate. 4-Hydroxy-3-polyprenylbenzoate + 2 Reduced [2Fe-2S] ferredoxin + Oxygen + 2 H+ <=> 3,4-Dihydroxy-5-polyprenylbenzoate + 2 Oxidized [2Fe-2S] ferredoxin + H2O (R08770, EC 1.14.15.45). Catalysed by 4-hydroxy-3-polyprenylbenzoate 5-hydroxylase / 2-methoxy-6-polyprenylphenol 4-hydroxylase: COQ6 (110146182).
3. 3,4-Dihydroxy-5-polyprenylbenzoate <=> 3-Methoxy-4-hydroxy-5-polyprenylbenzoate. 3,4-Dihydroxy-5-polyprenylbenzoate + S-Adenosyl-L-methionine <=> 3-Methoxy-4-hydroxy-5-polyprenylbenzoate + S-Adenosyl-L-homocysteine (R08771, EC 2.1.1.114). Catalysed by polyprenyldihydroxybenzoate methyltransferase / 3-demethylubiquinol 3-O-methyltransferase: COQ3 (110136557).
4. 3-Methoxy-4-hydroxy-5-polyprenylbenzoate <=> 2-Polyprenyl-6-methoxyphenol. 3-Methoxy-4-hydroxy-5-polyprenylbenzoate <=> 2-Polyprenyl-6-methoxyphenol + CO2 (R08772, EC 4.1.1.130). Catalysed by 4-hydroxy-3-methoxy-5-polyprenylbenzoate decarboxylase: COQ4 (110125647).
5. 2-Polyprenyl-6-methoxyphenol <=> 2-Methoxy-6-all-trans-polyprenyl-1,4-benzoquinol. 2-Polyprenyl-6-methoxyphenol + 2 Reduced [2Fe-2S] ferredoxin + Oxygen + 2 H+ <=> 2-Methoxy-6-all-trans-polyprenyl-1,4-benzoquinol + 2 Oxidized [2Fe-2S] ferredoxin + H2O (R13426, EC 1.14.15.46). Catalysed by 4-hydroxy-3-polyprenylbenzoate 5-hydroxylase / 2-methoxy-6-polyprenylphenol 4-hydroxylase: COQ6.
6. 2-Methoxy-6-all-trans-polyprenyl-1,4-benzoquinol <=> 5-Methoxy-2-methyl-3-(all-trans-polyprenyl)benzene-1,4-diol. S-Adenosyl-L-methionine + 2-Methoxy-6-all-trans-polyprenyl-1,4-benzoquinol <=> S-Adenosyl-L-homocysteine + 5-Methoxy-2-methyl-3-(all-trans-polyprenyl)benzene-1,4-diol (R09737, EC 2.1.1.201). Catalysed by 2-methoxy-6-polyprenyl-1,4-benzoquinol methylase: COQ5 (110142420).
7. 5-Methoxy-2-methyl-3-(all-trans-polyprenyl)benzene-1,4-diol => 2-Polyprenyl-3-methyl-6-methoxy-1,4-benzoquinone. Reaction R13456. No gene is listed for this step.
8. 2-Polyprenyl-3-methyl-6-methoxy-1,4-benzoquinone <=> 2-Polyprenyl-3-methyl-5-hydroxy-6-methoxy-1,4-benzoquinone. 2-Polyprenyl-3-methyl-6-methoxy-1,4-benzoquinone + NADH + Oxygen <=> 2-Polyprenyl-3-methyl-5-hydroxy-6-methoxy-1,4-benzoquinone + NAD+ + H2O (R13408, EC 1.14.13.253). Catalysed by 3-demethoxyubiquinone 3-hydroxylase (NADH): COQ7 (110128322).
9. 2-Polyprenyl-3-methyl-5-hydroxy-6-methoxy-1,4-benzoquinone <=> Ubiquinone. 2-Polyprenyl-3-methyl-5-hydroxy-6-methoxy-1,4-benzoquinone + S-Adenosyl-L-methionine <=> Ubiquinone + S-Adenosyl-L-homocysteine (R08781, EC 2.1.1.64). Catalysed by polyprenyldihydroxybenzoate methyltransferase / 3-demethylubiquinol 3-O-methyltransferase: COQ3.

Reaction sequence 25
1. D-Glucose 1-phosphate <=> UDP-glucose. UTP + D-Glucose 1-phosphate <=> Diphosphate + UDP-glucose (R00289, EC 2.7.7.9). Catalysed by UTP--glucose-1-phosphate uridylyltransferase: UGP2 (110152462).
2. UDP-glucose <=> UDP-glucuronate. Reaction R00286 (UGDH), as in step 1 of reaction sequence 17.
3. UDP-glucuronate <=> beta-D-Glucuronoside. Reaction R01383 (110124514, 110124836, 110124838, 110129480, 110149699, 110150323), as in step 2 of reaction sequence 17.
4. beta-D-Glucuronoside <=> D-Glucuronate. Reaction R01478 (GUSB, KL), as in step 3 of reaction sequence 17.
5. D-Glucuronate <=> L-Gulonate. Reaction R01481 (AKR1A1), as in step 4 of reaction sequence 17.
6. L-Gulonate <=> L-Gulono-1,4-lactone. L-Gulono-1,4-lactone + H2O <=> L-Gulonate (R02933, EC 3.1.1.17). Catalysed by gluconolactonase: RGN (110139058).
7. L-Gulono-1,4-lactone => Ascorbate. L-Gulono-1,4-lactone + Oxygen <=> L-xylo-Hexulonolactone + Hydrogen peroxide (R03184, EC 1.1.3.8). Catalysed by L-gulonolactone oxidase: 110140276. Then: Ascorbate <=> L-xylo-Hexulonolactone (R00647). Non-enzymatic. Alternatively: L-Gulono-1,4-lactone + Oxygen <=> Ascorbate + Hydrogen peroxide (R10053, EC 1.1.3.8). Catalysed by L-gulonolactone oxidase: 110140276.

Reaction sequence 26
1. L-Tryptophan <=> L-Formylkynurenine. Reaction R00678 (TDO2, IDO2, IDO1), as in step 1 of reaction sequence 22.
2. L-Formylkynurenine <=> L-Kynurenine. Reaction R01959 (AFMID), as in step 2 of reaction sequence 22.
3. L-Kynurenine <=> 3-Hydroxy-L-kynurenine. Reaction R01960 (KMO), as in step 3 of reaction sequence 22.
4. 3-Hydroxy-L-kynurenine <=> 3-Hydroxyanthranilate. Reaction R02668 (KYNU), as in step 4 of reaction sequence 22.
5. 3-Hydroxyanthranilate <=> 2-Amino-3-carboxymuconate semialdehyde. Reaction R02665 (HAAO), as in step 5 of reaction sequence 22.
6. 2-Amino-3-carboxymuconate semialdehyde <=> 2-Aminomuconate semialdehyde. 2-Amino-3-carboxymuconate semialdehyde <=> 2-Aminomuconate semialdehyde + CO2 (R04323, EC 4.1.1.45). Catalysed by aminocarboxymuconate-semialdehyde decarboxylase: ACMSD (110128464).
7. 2-Aminomuconate semialdehyde <=> 2-Aminomuconate. 2-Aminomuconate semialdehyde + NAD+ + H2O <=> 2-Aminomuconate + H+ + NADH (R03889, EC 1.2.1.32). Catalysed by aminomuconate-semialdehyde dehydrogenase: ALDH8A1 (110130890).

Reaction sequence 27
1. Acetyl-CoA <=> Acetoacetyl-CoA. Reaction R00238 (ACAT2, ACAT1, 139032743, ACAA2, HADHB, ACAA1), as in step 28 of reaction sequence 2.
2. Acetoacetyl-CoA + Acetyl-CoA <=> (S)-3-Hydroxy-3-methylglutaryl-CoA. (S)-3-Hydroxy-3-methylglutaryl-CoA + CoA <=> Acetyl-CoA + H2O + Acetoacetyl-CoA (R01978, EC 2.3.3.10). Catalysed by hydroxymethylglutaryl-CoA synthase: HMGCS2 (110141732), HMGCS1 (110149744).
3. (S)-3-Hydroxy-3-methylglutaryl-CoA <=> (R)-Mevalonate. (R)-Mevalonate + CoA + 2 NADP+ <=> (S)-3-Hydroxy-3-methylglutaryl-CoA + 2 NADPH + 2 H+ (R02082, EC 1.1.1.34). Catalysed by hydroxymethylglutaryl-CoA reductase (NADPH): HMGCR (110129505).
4. (R)-Mevalonate <=> (R)-5-Phosphomevalonate. ATP + (R)-Mevalonate <=> ADP + (R)-5-Phosphomevalonate (R02245, EC 2.7.1.36). Catalysed by mevalonate kinase: MVK (110146340).
5. (R)-5-Phosphomevalonate <=> (R)-5-Diphosphomevalonate. ATP + (R)-5-Phosphomevalonate <=> ADP + (R)-5-Diphosphomevalonate (R03245, EC 2.7.4.2). Catalysed by phosphomevalonate kinase: PMVK (110149826), 139030834.
6. (R)-5-Diphosphomevalonate <=> Isopentenyl diphosphate. ATP + (R)-5-Diphosphomevalonate <=> ADP + Orthophosphate + Isopentenyl diphosphate + CO2 (R01121, EC 4.1.1.33). Catalysed by diphosphomevalonate decarboxylase: MVD (110149328).
7. Isopentenyl diphosphate <=> Dimethylallyl diphosphate (R01123, EC 5.3.3.2). Catalysed by isopentenyl-diphosphate Delta-isomerase: IDI1 (110131206).

Reaction sequence 28
1. Cholesterol <=> 20alpha-Hydroxycholesterol. Cholesterol + Oxygen + 2 H+ + 2 Reduced adrenal ferredoxin <=> 20alpha-Hydroxycholesterol + H2O + 2 Oxidized adrenal ferredoxin (R01454, EC 1.14.15.6). Catalysed by cholesterol monooxygenase (side-chain-cleaving): CYP11A1 (110123287).
2. 20alpha-Hydroxycholesterol <=> 20alpha,22beta-Dihydroxycholesterol. 20alpha-Hydroxycholesterol + Oxygen + 2 Reduced adrenal ferredoxin + 2 H+ <=> 20alpha,22beta-Dihydroxycholesterol + H2O + 2 Oxidized adrenal ferredoxin (R04854, EC 1.14.15.6). Catalysed by cholesterol monooxygenase (side-chain-cleaving): CYP11A1.
3. From the substrate of step 1: Cholesterol <=> 22(R)-Hydroxycholesterol. Cholesterol + Oxygen + 2 Reduced adrenal ferredoxin + 2 H+ <=> 22(R)-Hydroxycholesterol + H2O + 2 Oxidized adrenal ferredoxin (R02723, EC 1.14.15.6). Catalysed by cholesterol monooxygenase (side-chain-cleaving): CYP11A1.
4. 22(R)-Hydroxycholesterol <=> 20alpha,22beta-Dihydroxycholesterol. 22(R)-Hydroxycholesterol + Oxygen + 2 Reduced adrenal ferredoxin + 2 H+ <=> 20alpha,22beta-Dihydroxycholesterol + H2O + 2 Oxidized adrenal ferredoxin (R04855, EC 1.14.15.6). Catalysed by cholesterol monooxygenase (side-chain-cleaving): CYP11A1.
5. 20alpha,22beta-Dihydroxycholesterol <=> Pregnenolone. 20alpha,22beta-Dihydroxycholesterol + Oxygen + 2 Reduced adrenal ferredoxin + 2 H+ <=> 4-Methylpentanal + Pregnenolone + 2 H2O + 2 Oxidized adrenal ferredoxin (R03933, EC 1.14.15.6). Catalysed by cholesterol monooxygenase (side-chain-cleaving): CYP11A1.
6. Pregnenolone <=> Progesterone. Pregnenolone + NAD+ <=> Progesterone + NADH + H+ (R02216, EC 1.1.1.145, 5.3.3.1). Catalysed by 3beta-hydroxy-Delta5-steroid dehydrogenase / steroid Delta-isomerase: 110141729.

Reaction sequence 29
1. Pregnenolone <=> 17alpha-Hydroxypregnenolone. Reaction R03783 (CYP17A1), as in step 1 of reaction sequence 23.
2. 17alpha-Hydroxypregnenolone <=> Dehydroepiandrosterone. 17alpha-Hydroxypregnenolone + [Reduced NADPH---hemoprotein reductase] + Oxygen <=> Dehydroepiandrosterone + Acetate + [Oxidized NADPH---hemoprotein reductase] + H2O (R08517, EC 1.14.14.32). Catalysed by steroid 17alpha-monooxygenase / 17alpha-hydroxyprogesterone deacetylase: CYP17A1.
3. Dehydroepiandrosterone <=> Androstenedione. Dehydroepiandrosterone + NAD+ <=> Androstenedione + NADH + H+ (R01837, EC 1.1.1.145, 5.3.3.1). Catalysed by 3beta-hydroxy-Delta5-steroid dehydrogenase / steroid Delta-isomerase: 110141729.
4. Androstenedione <=> 19-Hydroxyandrost-4-ene-3,17-dione. Androstenedione + [Reduced NADPH---hemoprotein reductase] + Oxygen <=> 19-Hydroxyandrost-4-ene-3,17-dione + [Oxidized NADPH---hemoprotein reductase] + H2O (R01840, EC 1.14.14.14). Catalysed by aromatase: CYP19A1 (110122056).
5. 19-Hydroxyandrost-4-ene-3,17-dione <=> 19-Oxoandrost-4-ene-3,17-dione. 19-Hydroxyandrost-4-ene-3,17-dione + [Reduced NADPH---hemoprotein reductase] + Oxygen <=> 19-Oxoandrost-4-ene-3,17-dione + [Oxidized NADPH---hemoprotein reductase] + 2 H2O (R04759, EC 1.14.14.14). Catalysed by aromatase: CYP19A1.
6. 19-Oxoandrost-4-ene-3,17-dione <=> Estrone. 19-Oxoandrost-4-ene-3,17-dione + Oxygen + [Reduced NADPH---hemoprotein reductase] <=> Estrone + Formate + [Oxidized NADPH---hemoprotein reductase] + H2O (R02351, EC 1.14.14.14). Catalysed by aromatase: CYP19A1.

Reaction sequence 30
1. Uracil <=> 5,6-Dihydrouracil. 5,6-Dihydrouracil + NADP+ <=> Uracil + NADPH + H+ (R00978, EC 1.3.1.2). Catalysed by dihydropyrimidine dehydrogenase (NADP+): DPYD (110146613).
2. 5,6-Dihydrouracil <=> 3-Ureidopropionate. 5,6-Dihydrouracil + H2O <=> 3-Ureidopropionate (R02269, EC 3.5.2.2). Catalysed by dihydropyrimidinase: DPYS (110132515).
3. 3-Ureidopropionate <=> beta-Alanine. 3-Ureidopropionate + H2O <=> beta-Alanine + CO2 + Ammonia (R00905, EC 3.5.1.6). Catalysed by beta-ureidopropionase: UPB1 (110146493).
4. New starting compound: Thymine <=> (R)-5,6-Dihydrothymine. (R)-5,6-Dihydrothymine + NADP+ <=> Thymine + NADPH + H+ (R01415, EC 1.3.1.2). Catalysed by dihydropyrimidine dehydrogenase (NADP+): DPYD.
5. (R)-5,6-Dihydrothymine <=> (R)-3-Ureidoisobutyrate. (R)-5,6-Dihydrothymine + H2O <=> (R)-3-Ureidoisobutyrate (R03055, EC 3.5.2.2). Catalysed by dihydropyrimidinase: DPYS.
6. (R)-3-Ureidoisobutyrate <=> (R)-3-Amino-2-methylpropanoate. (R)-3-Ureidoisobutyrate + H2O <=> (R)-3-Amino-2-methylpropanoate + CO2 + Ammonia (R04666, EC 3.5.1.6). Catalysed by beta-ureidopropionase: UPB1.

Reaction sequence 31
1. [Protein]-L-serine + UDP-N-acetyl-D-galactosamine <=> Tn antigen. UDP-N-acetyl-D-galactosamine + [Protein]-L-serine <=> UDP + Tn antigen (R05907, EC 2.4.1.41). Catalysed by polypeptide N-acetylgalactosaminyltransferase: GALNT17 (110122285), GALNT15 (110122699), GALNT13 (110126115), GALNT14 (110127561), GALNT4 (110130446), GALNT8 (110130561), GALNT16 (110134982), GALNT3 (110136198), GALNT6 (110136921), GALNT7 (110140026), GALNT2 (110141526), GALNT10 (110145295), GALNT9 (110145417), GALNT11 (110148058), GALNTL5 (110148060), GALNT5 (110148460), GALNT18 (110148874), GALNTL6 (110149882), GALNT1 (110151982).
2. Tn antigen <=> Thomsen-Friedenreich antigen. UDP-D-galactose + Tn antigen <=> UDP + Thomsen-Friedenreich antigen (R05908, EC 2.4.1.122). Catalysed by glycoprotein-N-acetylgalactosamine 3-beta-galactosyltransferase: C1GALT1 (110140519); C1GALT1-specific chaperone 1: C1GALT1C1 (110132921).
3. Thomsen-Friedenreich antigen <=> (Gal)1 (GalNAc)1 (GlcNAc)1 (Ser/Thr)1. UDP-N-acetyl-D-glucosamine + Thomsen-Friedenreich antigen <=> UDP + G00025 (R05912, EC 2.4.1.102). Catalysed by beta-1,3-galactosyl-O-glycosyl-glycoprotein beta-1,6-N-acetylglucosaminyltransferase: GCNT1 (110127410); N-acetylglucosaminyltransferase 3, mucin type: GCNT3 (110130986); beta-1,6-N-acetylglucosaminyltransferase 4: GCNT4 (110129506).
4. From the product of step 1: Tn antigen <=> (GalNAc)1 (GlcNAc)1 (Ser/Thr)1. UDP-N-acetyl-D-glucosamine + Tn antigen <=> UDP + G00028 (R05909, EC 2.4.1.147). Catalysed by acetylgalactosaminyl-O-glycosyl-glycoprotein beta-1,3-N-acetylglucosaminyltransferase: B3GNT6 (110139597).
5. (GalNAc)1 (GlcNAc)1 (Ser/Thr)1 <=> (GalNAc)1 (GlcNAc)2 (Ser/Thr)1. UDP-N-acetyl-D-glucosamine + G00028 <=> UDP + G00029 (R05915, EC 2.4.1.148). Catalysed by N-acetylglucosaminyltransferase 3, mucin type: GCNT3.
6. From the product of step 1: Tn antigen <=> (GalNAc)1 (GlcNAc)1 (Ser/Thr)1. UDP-N-acetyl-D-glucosamine + Tn antigen <=> UDP + G00031 (R05910, EC 2.4.1.102). Catalysed by beta-1,3-galactosyl-O-glycosyl-glycoprotein beta-1,6-N-acetylglucosaminyltransferase: GCNT1.

Reaction sequence 32
1. GTP <=> Formamidopyrimidine nucleoside triphosphate. GTP + H2O <=> Formamidopyrimidine nucleoside triphosphate (R00428, EC 3.5.4.16). Catalysed by GTP cyclohydrolase IA: GCH1 (110130851).
2. Formamidopyrimidine nucleoside triphosphate <=> 2,5-Diaminopyrimidine nucleoside triphosphate. Formamidopyrimidine nucleoside triphosphate + H2O <=> 2,5-Diaminopyrimidine nucleoside triphosphate + Formate (R05046, EC 3.5.4.16). Catalysed by GTP cyclohydrolase IA: GCH1.
3. 2,5-Diaminopyrimidine nucleoside triphosphate <=> 2,5-Diamino-6-(5'-triphosphoryl-3',4'-trihydroxy-2'-oxopentyl)-amino-4-oxopyrimidine (R05048, EC 3.5.4.16). Catalysed by GTP cyclohydrolase IA: GCH1.
4. 2,5-Diamino-6-(5'-triphosphoryl-3',4'-trihydroxy-2'-oxopentyl)-amino-4-oxopyrimidine <=> 7,8-Dihydroneopterin 3'-triphosphate. 7,8-Dihydroneopterin 3'-triphosphate + H2O <=> 2,5-Diamino-6-(5'-triphosphoryl-3',4'-trihydroxy-2'-oxopentyl)-amino-4-oxopyrimidine (R04639, EC 3.5.4.16). Catalysed by GTP cyclohydrolase IA: GCH1.
5. 7,8-Dihydroneopterin 3'-triphosphate <=> 6-Pyruvoyltetrahydropterin. 7,8-Dihydroneopterin 3'-triphosphate <=> 6-Pyruvoyltetrahydropterin + Triphosphate (R04286, EC 4.2.3.12). Catalysed by 6-pyruvoyltetrahydropterin/6-carboxytetrahydropterin synthase: PTS (110130357).
6. 6-Pyruvoyltetrahydropterin <=> Tetrahydrobiopterin. Tetrahydrobiopterin + 2 NADP+ <=> 6-Pyruvoyltetrahydropterin + 2 NADPH + 2 H+ (R08208, EC 1.1.1.153). Catalysed by sepiapterin reductase: SPR (110131025).

Reaction sequence 33
1. UDP <=> dUDP. Reaction R02018 (RRM1, RRM2B, RRM2), as in step 7 of reaction sequence 16.
2. dUDP <=> dUTP. Reaction R02331 (NME7, NME3, NME4, NME2, NME1, NME6, AK9), as in step 8 of reaction sequence 16.
3. dUTP <=> dUMP. dUTP + H2O <=> dUMP + Diphosphate (R02100, EC 3.6.1.23). Catalysed by dUTP diphosphatase: DUT (110126041), 139038702.
4. dUMP <=> dTMP. dUMP + 5,10-Methylenetetrahydrofolate <=> Dihydrofolate + dTMP (R02101, EC 2.1.1.45). Catalysed by thymidylate synthase: TYMS (110130034).
5. dTMP <=> dTDP. ATP + dTMP <=> ADP + dTDP (R02094, EC 2.7.4.9). Catalysed by dTMP kinase: DTYMK (110150282).
6. dTDP <=> dTTP. ATP + dTDP <=> ADP + dTTP (R02093, EC 2.7.4.6). Catalysed by nucleoside-diphosphate kinase: NME7, NME3, NME4, NME2, NME1, NME6; adenylate/nucleoside-diphosphate kinase: AK9.

Reaction sequence 34
1. UDP-N-acetyl-alpha-D-glucosamine <=> N-Acetyl-D-mannosamine. UDP-N-acetyl-alpha-D-glucosamine + H2O <=> N-Acetyl-D-mannosamine + UDP (R00414, EC 3.2.1.183). Catalysed by bifunctional UDP-N-acetylglucosamine 2-epimerase / N-acetylmannosamine kinase: GNE (110127854).

The pathway described above: Metabolic pathways - Odocoileus virginianus (white-tailed deer)
KEGG pathway ovr01100
